Inositol phosphate metabolism in an organism or community that the file does not name
Subsystem of Model Exported from COBRA Toolbox (emilpaulitz/PCM), a genome-scale metabolic model of an organism or community that the file does not name. It holds 4 reactions and 3 genes.

1. D-glyceraldehyde-3-phosphate aldose-ketose-isomerase (R01015), EC 5.3.1.1
   Glyceraldehyde 3-phosphate ⇌ glycerone phosphate  (chloroplast)
   Genes: ATws_4_2G20980
   Rhea 18585, 18586; KEGG R01015; MetaNetX MNXR146574

2. 1D-myo-inositol-3-phosphate lyase (isomerizing) (R07324), EC 5.5.1.4
   D-Glucose 6-phosphate → 1D-myo-Inositol 3-phosphate  (chloroplast)
   Rhea 10716, 10717; KEGG R07324; MetaNetX MNXR195410

3. 1D-myo-inositol 3-phosphate phosphohydrolase (R01187), EC 3.1.3.25
   H2O, water + 1D-myo-Inositol 3-phosphate → Orthophosphate + 2 H+, proton + myo-Inositol  (chloroplast)
   Genes: At1g31190 or At4g39120
   Rhea 30739, 30740; KEGG R01187; MetaNetX MNXR195409
   Note: Imported from aragem model, gpr from Uniprot

4. ATP:1D-myo-inositol 3-phosphotransferase; (R07279), EC 2.7.1.64
   Adenosine 5-triphosphate + H+, proton + myo-Inositol → Adenosine 5-diphosphate + 1D-myo-Inositol 3-phosphate  (chloroplast)
   Rhea 21804, 21805; KEGG R07279; MetaNetX MNXR110962
   Note: Evidence and GPR from Uniprot or BRENDA

Genes: ATws_4_2G20980, At1g31190, At4g39120